Pathway: Biosynthesis of secondary metabolites - Sphingorhabdus sp. YGSMI21 (part 3 of 3)
KEGG pathway sphy01110
Organism: Sphingorhabdus sp. YGSMI21 (Prokaryotes > Bacteria > Alphaproteobacteria > Sphingorhabdus)
The steps and any description are KEGG's general ones. This genome's genes are matched to them by orthology.

## Further reactions
  ADP <=> ATP. ATP + NDP <=> ADP + Nucleoside triphosphate (R00331, EC 2.7.4.6). Catalysed by nucleoside-diphosphate kinase: CHN51_18095.
  L-Glutamate 5-semialdehyde <=> L-Glutamyl 5-phosphate. L-Glutamate 5-semialdehyde + Orthophosphate + NADP+ <=> L-Glutamyl 5-phosphate + NADPH + H+ (R03313, EC 1.2.1.41). Catalysed by glutamate-5-semialdehyde dehydrogenase: CHN51_06325.
  N-Acetyl-L-glutamate 5-semialdehyde <=> N-Acetyl-L-glutamate 5-phosphate. N-Acetyl-L-glutamate 5-semialdehyde + Orthophosphate + NADP+ <=> N-Acetyl-L-glutamate 5-phosphate + NADPH + H+ (R03443, EC 1.2.1.38). Catalysed by N-acetyl-gamma-glutamyl-phosphate reductase: argC (CHN51_09745).
  L-Ornithine <=> Putrescine. L-Ornithine <=> Putrescine + CO2 (R00670, EC 4.1.1.17). Catalysed by ornithine decarboxylase: CHN51_15385.
  sn-Glycerol 3-phosphate <=> Glycerone phosphate. sn-Glycerol 3-phosphate + NAD+ <=> Glycerone phosphate + NADH + H+ (R00842, EC 1.1.1.94). Catalysed by glycerol-3-phosphate dehydrogenase (NAD(P)+): CHN51_02550, CHN51_17105.
  sn-Glycerol 3-phosphate <=> Glycerone phosphate. sn-Glycerol 3-phosphate + NADP+ <=> Glycerone phosphate + NADPH + H+ (R00844, EC 1.1.1.94). Catalysed by glycerol-3-phosphate dehydrogenase (NAD(P)+): CHN51_02550, CHN51_17105.
  sn-Glycerol 3-phosphate <=> Glycerone phosphate. sn-Glycerol 3-phosphate + FAD <=> Glycerone phosphate + FADH2 (R00848, EC 1.1.5.3). Catalysed by glycerol-3-phosphate dehydrogenase: CHN51_14850.
  sn-Glycerol 3-phosphate <=> 1-Acyl-sn-glycerol 3-phosphate. sn-Glycerol 3-phosphate + Acyl-CoA <=> 1-Acyl-sn-glycerol 3-phosphate + CoA (R00851, EC 2.3.1.15). Catalysed by glycerol-3-phosphate O-acyltransferase: CHN51_17130.
  sn-Glycerol 3-phosphate <=> 1-Acyl-sn-glycerol 3-phosphate. Acyl phosphate + sn-Glycerol 3-phosphate <=> 1-Acyl-sn-glycerol 3-phosphate + Orthophosphate (R12241, EC 2.3.1.275). Catalysed by acyl phosphate:glycerol-3-phosphate acyltransferase: plsY (CHN51_15355).
  D-Ribulose 5-phosphate <=> D-Xylulose 5-phosphate (R01529, EC 5.1.3.1). Catalysed by ribulose-phosphate 3-epimerase: CHN51_01810.
  2-Polyprenyl-6-methoxyphenol <=> 2-Polyprenyl-6-methoxy-1,4-benzoquinone. 2-Polyprenyl-6-methoxyphenol + Oxygen <=> 2-Polyprenyl-6-methoxy-1,4-benzoquinone + H2O (R08773, EC 1.14.13.-). Catalysed by 2-octaprenyl-6-methoxyphenol hydroxylase: CHN51_11170.
  2-Polyprenyl-6-methoxy-1,4-benzoquinone <=> 2-Polyprenyl-3-methyl-6-methoxy-1,4-benzoquinone. 2-Polyprenyl-6-methoxy-1,4-benzoquinone + S-Adenosyl-L-methionine <=> 2-Polyprenyl-3-methyl-6-methoxy-1,4-benzoquinone + S-Adenosyl-L-homocysteine (R08774). Catalysed by demethylmenaquinone methyltransferase / 2-methoxy-6-polyprenyl-1,4-benzoquinol methylase: ubiE.
  2-Polyprenyl-3-methyl-6-methoxy-1,4-benzoquinone <=> 2-Polyprenyl-3-methyl-5-hydroxy-6-methoxy-1,4-benzoquinone. 2-Polyprenyl-3-methyl-6-methoxy-1,4-benzoquinone + Reduced acceptor + Oxygen <=> 2-Polyprenyl-3-methyl-5-hydroxy-6-methoxy-1,4-benzoquinone + Acceptor + H2O (R08775, EC 1.14.13.-). Catalysed by 3-demethoxyubiquinol 3-hydroxylase: CHN51_06360.
  D-Fructose 6-phosphate <=> D-Fructose 1,6-bisphosphate. ATP + D-Fructose 6-phosphate <=> ADP + D-Fructose 1,6-bisphosphate (R00756, EC 2.7.1.11). Catalysed by ATP-dependent phosphofructokinase / diphosphate-dependent phosphofructokinase: CHN51_17355.
  D-Fructose 1,6-bisphosphate <=> Glycerone phosphate + D-Glyceraldehyde 3-phosphate (R01068, EC 4.1.2.13). Catalysed by fructose-bisphosphate aldolase, class I: CHN51_17000.
  D-Glyceraldehyde 3-phosphate <=> Glycerone phosphate (R01015, EC 5.3.1.1). Catalysed by triosephosphate isomerase (TIM): CHN51_16695.
  D-Glyceraldehyde 3-phosphate <=> 3-Phospho-D-glyceroyl phosphate. D-Glyceraldehyde 3-phosphate + Orthophosphate + NAD+ <=> 3-Phospho-D-glyceroyl phosphate + NADH + H+ (R01061, EC 1.2.1.12). Catalysed by glyceraldehyde 3-phosphate dehydrogenase (phosphorylating): gap (CHN51_17010).
  D-Glyceraldehyde 3-phosphate + D-Fructose 6-phosphate <=> D-Erythrose 4-phosphate + D-Xylulose 5-phosphate. D-Fructose 6-phosphate + D-Glyceraldehyde 3-phosphate <=> D-Erythrose 4-phosphate + D-Xylulose 5-phosphate (R01067, EC 2.2.1.1). Catalysed by transketolase: tkt (CHN51_17015).
  D-Glyceraldehyde 3-phosphate + Sedoheptulose 7-phosphate <=> D-Xylulose 5-phosphate + D-Ribose 5-phosphate. Sedoheptulose 7-phosphate + D-Glyceraldehyde 3-phosphate <=> D-Ribose 5-phosphate + D-Xylulose 5-phosphate (R01641, EC 2.2.1.1). Catalysed by transketolase: tkt.
  D-Ribose 5-phosphate <=> 5-Phospho-alpha-D-ribose 1-diphosphate. ATP + D-Ribose 5-phosphate <=> AMP + 5-Phospho-alpha-D-ribose 1-diphosphate (R01049, EC 2.7.6.1). Catalysed by ribose-phosphate pyrophosphokinase: CHN51_05720.
  D-Ribose 5-phosphate <=> D-Ribulose 5-phosphate (R01056, EC 5.3.1.6). Catalysed by ribose 5-phosphate isomerase B: rpiB (CHN51_17720).
  D-Glyceraldehyde 3-phosphate + Sedoheptulose 7-phosphate <=> D-Erythrose 4-phosphate + D-Fructose 6-phosphate. Sedoheptulose 7-phosphate + D-Glyceraldehyde 3-phosphate <=> D-Erythrose 4-phosphate + D-Fructose 6-phosphate (R08575, EC 2.2.1.2). Catalysed by transaldolase: fsa (CHN51_12260).
  D-Fructose 6-phosphate <=> D-Fructose 1,6-bisphosphate. D-Fructose 1,6-bisphosphate + H2O <=> D-Fructose 6-phosphate + Orthophosphate (R00762, EC 3.1.3.11). Catalysed by fructose-1,6-bisphosphatase II / sedoheptulose-1,7-bisphosphatase: glpX (CHN51_09165).
  D-Fructose 6-phosphate <=> D-Fructose 1,6-bisphosphate. Diphosphate + D-Fructose 6-phosphate <=> Orthophosphate + D-Fructose 1,6-bisphosphate (R00764, EC 2.7.1.90). Catalysed by ATP-dependent phosphofructokinase / diphosphate-dependent phosphofructokinase: CHN51_17355.
  2-Oxoadipate <=> Glutaryl-CoA. 2-Oxoadipate + CoA + NAD+ <=> Glutaryl-CoA + CO2 + NADH + H+ (R01933, EC 1.2.1.-). Catalysed by dihydrolipoyl dehydrogenase: lpdA, CHN51_15975; 2-oxoglutarate dehydrogenase E2 component (dihydrolipoamide succinyltransferase): CHN51_04625.
  Indole <=> L-Tryptophan. L-Serine + Indole <=> L-Tryptophan + H2O (R00674, EC 4.2.1.20). Catalysed by tryptophan synthase alpha chain: CHN51_17415; tryptophan synthase beta chain: trpB.
  Urea <=> Urea-1-carboxylate. ATP + Urea + HCO3- <=> ADP + Orthophosphate + Urea-1-carboxylate (R00774, EC 6.3.4.6). Catalysed by urea/guanidine carboxylase: uca (CHN51_14495).
  Urea-1-carboxylate <=> CO2. Urea-1-carboxylate + H2O <=> 2 CO2 + 2 Ammonia (R00005, EC 3.5.1.54). Catalysed by allophanate hydrolase: atzF (CHN51_14500).
  Agmatine <=> N-Carbamoylputrescine. Agmatine + H2O <=> N-Carbamoylputrescine + Ammonia (R01416, EC 3.5.3.12). Catalysed by agmatine deiminase: CHN51_17680.
  Agmatine <=> N1-[(S)-3-amino-3-carboxypropyl]agmatine. N1-[(S)-3-amino-3-carboxypropyl]agmatine + NADP+ + H2O <=> Agmatine + L-Aspartate 4-semialdehyde + NADPH + H+ (R13291, EC 1.5.1.55). Catalysed by carboxyaminopropylagmatine dehydrogenase: CHN51_15375.
  N1-[(S)-3-amino-3-carboxypropyl]agmatine <=> N1-(3-Aminopropyl)agmatine. N1-[(S)-3-amino-3-carboxypropyl]agmatine <=> N1-(3-Aminopropyl)agmatine + CO2 (R13284, EC 4.1.1.127). Catalysed by carboxyaminopropylagmatine decarboxylase: CHN51_15380.
  Propanoyl-CoA <=> (S)-Methylmalonyl-CoA. ATP + Propanoyl-CoA + HCO3- <=> ADP + Orthophosphate + (S)-Methylmalonyl-CoA (R01859, EC 6.4.1.3). Catalysed by propionyl-CoA carboxylase alpha subunit: CHN51_15270; propionyl-CoA carboxylase beta subunit: CHN51_15310.
  Prephenate <=> 3-(4-Hydroxyphenyl)pyruvate. Prephenate + NAD+ <=> 3-(4-Hydroxyphenyl)pyruvate + CO2 + NADH + H+ (R01728, EC 1.3.1.12). Catalysed by cyclohexadieny/prephenate dehydrogenase: CHN51_05650.
  Isocitrate <=> Oxalosuccinate. Isocitrate + NADP+ <=> Oxalosuccinate + NADPH + H+ (R01899, EC 1.1.1.42). Catalysed by isocitrate dehydrogenase: CHN51_17910.
  Oxalosuccinate <=> 2-Oxoglutarate. Oxalosuccinate <=> 2-Oxoglutarate + CO2 (R00268, EC 1.1.1.42). Catalysed by isocitrate dehydrogenase: CHN51_17910.
  (S)-Malate <=> Fumarate. (S)-Malate <=> Fumarate + H2O (R01082, EC 4.2.1.2). Catalysed by fumarate hydratase, class I: CHN51_11465; fumarate hydratase, class II: fumC (CHN51_09980).
  alpha-D-Glucose 6-phosphate <=> beta-D-Glucose 6-phosphate (R02739, EC 5.3.1.9). Catalysed by glucose-6-phosphate isomerase: CHN51_15320.
  beta-D-Glucose 6-phosphate <=> D-Glucono-1,5-lactone 6-phosphate. beta-D-Glucose 6-phosphate + NADP+ <=> D-Glucono-1,5-lactone 6-phosphate + NADPH + H+ (R02736, EC 1.1.1.363, 1.1.1.49). Catalysed by glucose-6-phosphate 1-dehydrogenase: zwf (CHN51_09095).
  D-Glucono-1,5-lactone 6-phosphate <=> 6-Phospho-D-gluconate. D-Glucono-1,5-lactone 6-phosphate + H2O <=> 6-Phospho-D-gluconate (R02035, EC 3.1.1.31). Catalysed by 6-phosphogluconolactonase: CHN51_07870, CHN51_09090.
  beta-D-Glucose 6-phosphate <=> D-Glucono-1,5-lactone 6-phosphate. beta-D-Glucose 6-phosphate + NAD+ <=> D-Glucono-1,5-lactone 6-phosphate + NADH + H+ (R10907, EC 1.1.1.363). Catalysed by glucose-6-phosphate 1-dehydrogenase: zwf.
  alpha-D-Glucose 6-phosphate <=> beta-D-Fructose 6-phosphate (R02740, EC 5.3.1.9). Catalysed by glucose-6-phosphate isomerase: CHN51_15320.
  alpha-D-Glucose 6-phosphate <=> D-Fructose 6-phosphate (R13199, EC 5.3.1.9). Catalysed by glucose-6-phosphate isomerase: CHN51_15320.
  D-Glucose 6-phosphate <=> D-Glucose. ATP + D-Glucose <=> ADP + D-Glucose 6-phosphate (R00299, EC 2.7.1.2). Catalysed by glucokinase: glk (CHN51_09080).
  D-Glucono-1,5-lactone <=> D-Gluconic acid. D-Glucono-1,5-lactone + H2O <=> D-Gluconic acid (R01519, EC 3.1.1.17). Catalysed by gluconolactonase: CHN51_09855.
  D-Glucose 6-phosphate <=> D-Fructose 6-phosphate (R00771, EC 5.3.1.9). Catalysed by glucose-6-phosphate isomerase: CHN51_15320.
  1D-myo-Inositol 3-phosphate <=> myo-Inositol. 1D-myo-Inositol 3-phosphate + H2O <=> myo-Inositol + Orthophosphate (R01187, EC 3.1.3.25). Catalysed by myo-inositol-1(or 4)-monophosphatase: CHN51_13360, CHN51_16975.
  L-Homoserine <=> O-Succinyl-L-homoserine. Succinyl-CoA + L-Homoserine <=> CoA + O-Succinyl-L-homoserine (R01777, EC 2.3.1.46). Catalysed by homoserine O-acetyltransferase/O-succinyltransferase: CHN51_05660.
  Succinate <=> Succinyl-CoA. ATP + Succinate + CoA <=> ADP + Orthophosphate + Succinyl-CoA (R00405, EC 6.2.1.5). Catalysed by succinyl-CoA synthetase alpha subunit: CHN51_04640; succinyl-CoA synthetase beta subunit: CHN51_06125.
  Succinate <=> Fumarate. Quinone + Succinate <=> Hydroquinone + Fumarate (R02164, EC 1.3.5.1). Catalysed by succinate dehydrogenase flavoprotein subunit: CHN51_14080; succinate dehydrogenase iron-sulfur subunit: CHN51_04675; succinate dehydrogenase cytochrome b subunit: sdhC (CHN51_14070); succinate dehydrogenase membrane anchor subunit: sdhD (CHN51_14075).
  L-Threonine <=> Glycine. L-Threonine <=> Glycine + Acetaldehyde (R00751, EC 4.1.2.48). Catalysed by threonine aldolase: CHN51_02130.
  L-Threonine <=> 2-Oxobutanoate. L-Threonine <=> 2-Oxobutanoate + Ammonia (R00996, EC 4.3.1.19). Catalysed by threonine dehydratase: CHN51_14250, CHN51_15370.
  Links Echinenone and 3'-Hydroxyechinenone. Echinenone + 2 Reduced ferredoxin + H+ + Oxygen <=> 3'-Hydroxyechinenone + 2 Oxidized ferredoxin + H2O (R07561, EC 1.14.15.24). Catalysed by beta-carotene 3-hydroxylase: CHN51_10570.
  Links 3'-Hydroxyechinenone and Adonixanthin. 3'-Hydroxyechinenone + 2 Reduced ferredoxin + H+ + Oxygen <=> Adonixanthin + 2 Oxidized ferredoxin + H2O (R07569, EC 1.14.15.24). Catalysed by beta-carotene 3-hydroxylase: CHN51_10570.
  Echinenone <=> 3-Hydroxyechinenone. Echinenone + 2 Reduced ferredoxin + H+ + Oxygen <=> 3-Hydroxyechinenone + 2 Oxidized ferredoxin + H2O (R07562, EC 1.14.15.24). Catalysed by beta-carotene 3-hydroxylase: CHN51_10570.
  3-Hydroxyechinenone <=> Adonixanthin. 3-Hydroxyechinenone + 2 Reduced ferredoxin + H+ + Oxygen <=> Adonixanthin + 2 Oxidized ferredoxin + H2O (R07570, EC 1.14.15.24). Catalysed by beta-carotene 3-hydroxylase: CHN51_10570.
  Penicillin <=> Penicilloic acid. Penicillin + H2O <=> Penicilloic acid (R06363, EC 3.5.2.6). Catalysed by beta-lactamase class A: CHN51_11060.
  Fe-coproporphyrin III <=> Coproporphyrin III. Fe-coproporphyrin III + 2 H+ <=> Coproporphyrin III + Fe2+ (R11329, EC 4.99.1.9). Catalysed by protoporphyrin/coproporphyrin ferrochelatase: CHN51_02820.
  Aminofructose 6-phosphate <=> Iminoerythrose 4-phosphate. Aminofructose 6-phosphate + D-Ribose 5-phosphate <=> Iminoerythrose 4-phosphate + Sedoheptulose 7-phosphate (R06590, EC 2.2.1.1). Catalysed by transketolase: tkt.
  AMP <=> ADP. ATP + AMP <=> 2 ADP (R00127, EC 2.7.4.3). Catalysed by adenylate kinase: CHN51_01085.
  IMP <=> 1-(5'-Phosphoribosyl)-5-formamido-4-imidazolecarboxamide. IMP + H2O <=> 1-(5'-Phosphoribosyl)-5-formamido-4-imidazolecarboxamide (R01127, EC 3.5.4.10). Catalysed by phosphoribosylaminoimidazolecarboxamide formyltransferase / IMP cyclohydrolase: CHN51_01800.
  IMP <=> Xanthosine 5'-phosphate. IMP + NAD+ + H2O <=> Xanthosine 5'-phosphate + NADH + H+ (R01130, EC 1.1.1.205). Catalysed by IMP dehydrogenase: CHN51_17620.
  Xanthosine 5'-phosphate <=> Xanthosine. Xanthosine 5'-phosphate + H2O <=> Xanthosine + Orthophosphate (R02719, EC 3.1.3.5). Catalysed by 5'/3'-nucleotidase: CHN51_09640.
  L-Asparagine <=> L-Aspartate. L-Asparagine + H2O <=> L-Aspartate + Ammonia (R00485, EC 3.5.1.1). Catalysed by L-asparaginase: CHN51_07685; L-asparaginase / beta-aspartyl-peptidase: CHN51_02685.
  Sulfate <=> Adenylyl sulfate. ATP + Sulfate <=> Diphosphate + Adenylyl sulfate (R00529, EC 2.7.7.4). Catalysed by bifunctional enzyme CysN/CysC: CHN51_12655; sulfate adenylyltransferase subunit 2: CHN51_12650.
  L-Asparagine <=> L-Aspartate. ATP + L-Aspartate + L-Glutamine + H2O <=> AMP + Diphosphate + L-Asparagine + L-Glutamate (R00578, EC 6.3.5.4). Catalysed by asparagine synthase (glutamine-hydrolysing): CHN51_02355, CHN51_16125.
  N-Acetylornithine <=> L-Ornithine. N-Acetylornithine + H2O <=> Acetate + L-Ornithine (R00669, EC 3.5.1.16). Catalysed by acetylornithine deacetylase: argE (CHN51_07700).
  Ethanol <=> Acetaldehyde. Ethanol + NADP+ <=> Acetaldehyde + NADPH + H+ (R00746, EC 1.1.1.2). Catalysed by alcohol/geraniol dehydrogenase (NADP+): CHN51_11350.
  Ethanol <=> Acetaldehyde. Ethanol + NAD+ <=> Acetaldehyde + NADH + H+ (R00754, EC 1.1.1.1). Catalysed by S-(hydroxymethyl)glutathione dehydrogenase / alcohol dehydrogenase: CHN51_00855, CHN51_01005.
  5-Phosphoribosylamine <=> 5-Phospho-alpha-D-ribose 1-diphosphate. 5-Phosphoribosylamine + Diphosphate + L-Glutamate <=> L-Glutamine + 5-Phospho-alpha-D-ribose 1-diphosphate + H2O (R01072, EC 2.4.2.14). Catalysed by amidophosphoribosyltransferase: CHN51_17540.
  L-Leucine <=> 4-Methyl-2-oxopentanoate. L-Leucine + H2O + NAD+ <=> 4-Methyl-2-oxopentanoate + Ammonia + NADH + H+ (R01088, EC 1.4.1.9). Catalysed by leucine dehydrogenase: CHN51_17785.
  L-Leucine <=> 4-Methyl-2-oxopentanoate. L-Leucine + 2-Oxoglutarate <=> 4-Methyl-2-oxopentanoate + L-Glutamate (R01090, EC 2.6.1.42). Catalysed by branched-chain amino acid aminotransferase: CHN51_09235.
  Butanoyl-CoA <=> Crotonoyl-CoA. Butanoyl-CoA + FAD <=> FADH2 + Crotonoyl-CoA (R01175, EC 1.3.8.7). Catalysed by acyl-CoA dehydrogenase: CHN51_00935, CHN51_00985, CHN51_01000, CHN51_01700, CHN51_03360, CHN51_07840, CHN51_15840.
  beta-D-Glucose <=> beta-D-Glucose 6-phosphate. ATP + beta-D-Glucose <=> ADP + beta-D-Glucose 6-phosphate (R01600, EC 2.7.1.2). Catalysed by glucokinase: glk.
  Apo-[acyl-carrier protein] <=> Acyl-carrier protein. CoA + Apo-[acyl-carrier protein] <=> Adenosine 3',5'-bisphosphate + Acyl-carrier protein (R01625, EC 2.7.8.7). Catalysed by holo-[acyl-carrier protein] synthase: CHN51_09755.
  alpha-D-Glucose <=> alpha-D-Glucose 6-phosphate. ATP + alpha-D-Glucose <=> ADP + alpha-D-Glucose 6-phosphate (R01786, EC 2.7.1.2). Catalysed by glucokinase: glk.
  (S)-3-Hydroxybutanoyl-CoA <=> Acetoacetyl-CoA. (S)-3-Hydroxybutanoyl-CoA + NAD+ <=> Acetoacetyl-CoA + NADH + H+ (R01975, EC 1.1.1.35). Catalysed by 3-hydroxyacyl-CoA dehydrogenase / enoyl-CoA hydratase / 3-hydroxybutyryl-CoA epimerase: CHN51_05370.
  N-Acetylornithine <=> N-Acetyl-L-glutamate 5-semialdehyde. N-Acetylornithine + 2-Oxoglutarate <=> N-Acetyl-L-glutamate 5-semialdehyde + L-Glutamate (R02283, EC 2.6.1.11). Catalysed by acetylornithine/N-succinyldiaminopimelate aminotransferase: CHN51_14770.
  Prunasin <=> Mandelonitrile. Prunasin + H2O <=> Mandelonitrile + D-Glucose (R02558, EC 3.2.1.21). Catalysed by beta-glucosidase: CHN51_09105.
  Long-chain alcohol <=> Wax ester. Long-chain acyl-CoA + Long-chain alcohol <=> CoA + Wax ester (R13459, EC 2.3.1.75). Catalysed by wax synthase / diacylglycerol O-acyltransferase: CHN51_07765, CHN51_17125.
  (R,R)-Butane-2,3-diol <=> (R)-Acetoin. (R,R)-Butane-2,3-diol + NAD+ <=> (R)-Acetoin + NADH + H+ (R02946, EC 1.1.1.4). Catalysed by meso-butanediol dehydrogenase / (S,S)-butanediol dehydrogenase / diacetyl reductase: CHN51_04375.
  Prunasin <=> Amygdalin. Prunasin + D-Glucose <=> Amygdalin + H2O (R02985, EC 3.2.1.21). Catalysed by beta-glucosidase: CHN51_09105.
  (S)-3-Hydroxybutanoyl-CoA <=> Crotonoyl-CoA. (S)-3-Hydroxybutanoyl-CoA <=> Crotonoyl-CoA + H2O (R03026, EC 4.2.1.17). Catalysed by enoyl-CoA hydratase: CHN51_12160; 3-hydroxyacyl-CoA dehydrogenase / enoyl-CoA hydratase / 3-hydroxybutyryl-CoA epimerase: CHN51_05370.
  (S)-2-Methylbutanoyl-CoA <=> 2-Methylbut-2-enoyl-CoA. (S)-2-Methylbutanoyl-CoA + Acceptor <=> 2-Methylbut-2-enoyl-CoA + Reduced acceptor (R03172, EC 1.3.8.7). Catalysed by acyl-CoA dehydrogenase: CHN51_00935, CHN51_00985, CHN51_01000, CHN51_01700, CHN51_03360, CHN51_07840, CHN51_15840.
  Links (S)-2-Methylbutanoyl-CoA and CoA. (S)-2-Methylbutanoyl-CoA + Enzyme N6-(dihydrolipoyl)lysine <=> CoA + [Dihydrolipoyllysine-residue (2-methylpropanoyl)transferase] S-(2-methylbutanoyl)dihydrolipoyllysine (R03174, EC 2.3.1.168). Catalysed by 2-oxoisovalerate dehydrogenase E2 component (dihydrolipoyl transacylase): CHN51_17065.
  (S,S)-Butane-2,3-diol <=> (S)-Acetoin. (S,S)-Butane-2,3-diol + NAD+ <=> (S)-Acetoin + NADH + H+ (R03707, EC 1.1.1.76). Catalysed by meso-butanediol dehydrogenase / (S,S)-butanediol dehydrogenase / diacetyl reductase: CHN51_04375.
  5-Phosphoribosylamine <=> 5'-Phosphoribosylglycinamide. ATP + 5-Phosphoribosylamine + Glycine <=> ADP + Orthophosphate + 5'-Phosphoribosylglycinamide (R04144, EC 6.3.4.13). Catalysed by phosphoribosylamine---glycine ligase: CHN51_11290.
  5'-Phosphoribosylglycinamide <=> 5'-Phosphoribosyl-N-formylglycinamide. 10-Formyltetrahydrofolate + 5'-Phosphoribosylglycinamide <=> Tetrahydrofolate + 5'-Phosphoribosyl-N-formylglycinamide (R04325, EC 2.1.2.2). Catalysed by phosphoribosylglycinamide formyltransferase 1: CHN51_18050.
  5'-Phosphoribosyl-N-formylglycinamide <=> 2-(Formamido)-N1-(5'-phosphoribosyl)acetamidine. ATP + 5'-Phosphoribosyl-N-formylglycinamide + L-Glutamine + H2O <=> ADP + Orthophosphate + 2-(Formamido)-N1-(5'-phosphoribosyl)acetamidine + L-Glutamate (R04463, EC 6.3.5.3). Catalysed by phosphoribosylformylglycinamidine synthase subunit PurS: CHN51_08840; phosphoribosylformylglycinamidine synthase subunit PurQ / glutaminase: CHN51_08835; phosphoribosylformylglycinamidine synthase subunit PurL: CHN51_03160.
  2-(Formamido)-N1-(5'-phosphoribosyl)acetamidine <=> Aminoimidazole ribotide. ATP + 2-(Formamido)-N1-(5'-phosphoribosyl)acetamidine <=> ADP + Orthophosphate + Aminoimidazole ribotide (R04208, EC 6.3.3.1). Catalysed by phosphoribosylformylglycinamidine cyclo-ligase: CHN51_18045.
  Aminoimidazole ribotide <=> 5-Carboxyamino-1-(5-phospho-D-ribosyl)imidazole. ATP + Aminoimidazole ribotide + HCO3- <=> ADP + Orthophosphate + 5-Carboxyamino-1-(5-phospho-D-ribosyl)imidazole (R07404, EC 6.3.4.18). Catalysed by 5-(carboxyamino)imidazole ribonucleotide synthase: CHN51_01760.
  5-Carboxyamino-1-(5-phospho-D-ribosyl)imidazole <=> 1-(5-Phospho-D-ribosyl)-5-amino-4-imidazolecarboxylate (R07405, EC 5.4.99.18). Catalysed by 5-(carboxyamino)imidazole ribonucleotide mutase: purE (CHN51_01755).
  1-(5-Phospho-D-ribosyl)-5-amino-4-imidazolecarboxylate <=> 1-(5'-Phosphoribosyl)-5-amino-4-(N-succinocarboxamide)-imidazole. ATP + 1-(5-Phospho-D-ribosyl)-5-amino-4-imidazolecarboxylate + L-Aspartate <=> ADP + Orthophosphate + 1-(5'-Phosphoribosyl)-5-amino-4-(N-succinocarboxamide)-imidazole (R04591, EC 6.3.2.6). Catalysed by phosphoribosylaminoimidazole-succinocarboxamide synthase: CHN51_08850.
  1-(5'-Phosphoribosyl)-5-amino-4-(N-succinocarboxamide)-imidazole <=> 1-(5'-Phosphoribosyl)-5-amino-4-imidazolecarboxamide. 1-(5'-Phosphoribosyl)-5-amino-4-(N-succinocarboxamide)-imidazole <=> Fumarate + 1-(5'-Phosphoribosyl)-5-amino-4-imidazolecarboxamide (R04559, EC 4.3.2.2). Catalysed by adenylosuccinate lyase: CHN51_17360.
  1-(5'-Phosphoribosyl)-5-amino-4-imidazolecarboxamide <=> 1-(5'-Phosphoribosyl)-5-formamido-4-imidazolecarboxamide. 10-Formyltetrahydrofolate + 1-(5'-Phosphoribosyl)-5-amino-4-imidazolecarboxamide <=> Tetrahydrofolate + 1-(5'-Phosphoribosyl)-5-formamido-4-imidazolecarboxamide (R04560, EC 2.1.2.3). Catalysed by phosphoribosylaminoimidazolecarboxamide formyltransferase / IMP cyclohydrolase: CHN51_01800.
  5'-Phosphoribosylglycinamide <=> 5'-Phosphoribosyl-N-formylglycinamide. Formate + ATP + 5'-Phosphoribosylglycinamide <=> ADP + Orthophosphate + 5'-Phosphoribosyl-N-formylglycinamide (R06974, EC 6.3.1.21). Catalysed by phosphoribosylglycinamide formyltransferase 2: CHN51_11905.
  (2S,3S)-3-Hydroxy-2-methylbutanoyl-CoA <=> 2-Methylacetoacetyl-CoA. (2S,3S)-3-Hydroxy-2-methylbutanoyl-CoA + NAD+ <=> 2-Methylacetoacetyl-CoA + NADH + H+ (R04203, EC 1.1.1.35). Catalysed by 3-hydroxyacyl-CoA dehydrogenase / enoyl-CoA hydratase / 3-hydroxybutyryl-CoA epimerase: CHN51_05370.
  (2S,3S)-3-Hydroxy-2-methylbutanoyl-CoA <=> 2-Methylbut-2-enoyl-CoA. (2S,3S)-3-Hydroxy-2-methylbutanoyl-CoA <=> 2-Methylbut-2-enoyl-CoA + H2O (R04204, EC 4.2.1.17). Catalysed by enoyl-CoA hydratase: CHN51_12160; 3-hydroxyacyl-CoA dehydrogenase / enoyl-CoA hydratase / 3-hydroxybutyryl-CoA epimerase: CHN51_05370.
  2-Octaprenyl-6-methoxy-1,4-benzoquinone <=> 2-Octaprenyl-3-methyl-6-methoxy-1,4-benzoquinone. 2-Octaprenyl-6-methoxy-1,4-benzoquinone + S-Adenosyl-L-methionine <=> 2-Octaprenyl-3-methyl-6-methoxy-1,4-benzoquinone + S-Adenosyl-L-homocysteine (R04990). Catalysed by demethylmenaquinone methyltransferase / 2-methoxy-6-polyprenyl-1,4-benzoquinol methylase: ubiE.
  2-Octaprenyl-3-methyl-5-hydroxy-6-methoxy-1,4-benzoquinone <=> Ubiquinone-8. 2-Octaprenyl-3-methyl-5-hydroxy-6-methoxy-1,4-benzoquinone + S-Adenosyl-L-methionine <=> Ubiquinone-8 + S-Adenosyl-L-homocysteine (R05614, EC 2.1.1.64). Catalysed by 2-polyprenyl-6-hydroxyphenyl methylase / 3-demethylubiquinone-9 3-methyltransferase: CHN51_06395.
  meso-2,3-Butanediol <=> (R)-Acetoin. meso-2,3-Butanediol + NAD+ <=> (R)-Acetoin + NADH + H+ (R10505, EC 1.1.1.-). Catalysed by meso-butanediol dehydrogenase / (S,S)-butanediol dehydrogenase / diacetyl reductase: CHN51_04375.
  UDP-glucose <=> D-Glucose 1-phosphate. UTP + D-Glucose 1-phosphate <=> Diphosphate + UDP-glucose (R00289, EC 2.7.7.9). Catalysed by UTP--glucose-1-phosphate uridylyltransferase: CHN51_03805.
  Links UDP-glucose and UDP-6-sulfoquinovose. UDP-glucose + Sulfite <=> UDP-6-sulfoquinovose + H2O (R05775, EC 3.13.1.1). Catalysed by UDP-sulfoquinovose synthase: CHN51_02425.
  (S)-3-Methyl-2-oxopentanoic acid + Enzyme N6-(lipoyl)lysine <=> [Dihydrolipoyllysine-residue (2-methylpropanoyl)transferase] S-(2-methylbutanoyl)dihydrolipoyllysine + CO2 (R04225, EC 1.2.4.4). Catalysed by 2-oxoisovalerate dehydrogenase E1 component subunit alpha: CHN51_17075; 2-oxoisovalerate dehydrogenase E1 component subunit beta: CHN51_17070.
  Prephytoene diphosphate <=> all-trans-Phytoene + Diphosphate (R07270, EC 2.5.1.32). Catalysed by 15-cis-phytoene synthase: CHN51_13365, CHN51_16375.
  Enzyme N6-(dihydrolipoyl)lysine + NAD+ <=> Enzyme N6-(lipoyl)lysine + NADH + H+ (R07618, EC 1.8.1.4). Catalysed by dihydrolipoyl dehydrogenase: lpdA, CHN51_15975.

## Other genes on the map
  CHN51_15880: pyruvate, phosphate dikinase [K01006; EC 2.7.9.1]
  CHN51_08565: phosphate acyltransferase [K03621; EC 2.3.1.274]
  aguB (CHN51_17665): N-carbamoylputrescine amidase [K12251; EC 3.5.1.53]

## Modules complete in this genome
  Valine/isoleucine biosynthesis, pyruvate => valine / 2-oxobutanoate => isoleucine (M00019)
  Cysteine biosynthesis, serine => cysteine (M00021)
  Shikimate pathway, phosphoenolpyruvate + erythrose-4P => chorismate (M00022)
  Tryptophan biosynthesis, chorismate => tryptophan (M00023)
  Histidine biosynthesis, PRPP => histidine (M00026)
  Glyoxylate cycle (M00012)
  Threonine biosynthesis, aspartate => homoserine => threonine (M00018)
  Lycopene biosynthesis, geranylgeranyl-PP => lycopene (M00097)
  Leucine biosynthesis, 2-oxoisovalerate => 2-oxoisocaproate (M00432)
  Zeaxanthin biosynthesis, lycopene => beta-carotene => zeaxanthin (M01045)

## Related pathways
  Glycolysis / Gluconeogenesis; Citrate cycle (TCA cycle); Pentose phosphate pathway; Ascorbate and aldarate metabolism; Ubiquinone and other terpenoid-quinone biosynthesis; Arginine biosynthesis; Purine metabolism; Alanine, aspartate and glutamate metabolism; Glycine, serine and threonine metabolism; Monobactam biosynthesis; Cysteine and methionine metabolism; Valine, leucine and isoleucine degradation; Valine, leucine and isoleucine biosynthesis; Lysine biosynthesis; Carbapenem biosynthesis; Histidine metabolism; Tryptophan metabolism; Phenylalanine, tyrosine and tryptophan biosynthesis; Novobiocin biosynthesis; Cyanoamino acid metabolism; Starch and sucrose metabolism; Streptomycin biosynthesis; Glycerophospholipid metabolism; Glyoxylate and dicarboxylate metabolism; Butanoate metabolism; Riboflavin metabolism; Pantothenate and CoA biosynthesis; Porphyrin metabolism; Terpenoid backbone biosynthesis; Carotenoid biosynthesis; Biosynthesis of various alkaloids; Biosynthesis of various plant secondary metabolites
